Cholesterol metabolism in Escherichia coli 2534 86
Subsystem of AGORA2 Escherichia coli 2534 86, a genome-scale metabolic model of Escherichia coli 2534 86, version 2.01. It holds 5 reactions and 5 genes.

1. Dimethylallyltranstransferase (DMATT), EC 2.5.1.1
   Dimethylallyl diphosphate + Isopentenyl diphosphate => Geranyl diphosphate + Diphosphate  (cytosol)
   Genes: unknown genes and EC253486_RS05405 and (WP_000347235.1 or EC253486_RS20500)

2. Geranyltranstransferase (GRTT), EC 2.5.1.10
   Geranyl diphosphate + Isopentenyl diphosphate => Farnesyl diphosphate + Diphosphate  (cytosol)
   Genes: unknown genes and EC253486_RS05405 and (EC253486_RS20500 or WP_000347235.1)) or (WP_000347235.1 or EC253486_RS20500)

3. Farnesyltranstransferase (FRTT), EC 2.5.1.29
   Farnesyl diphosphate + Isopentenyl diphosphate => 2-trans,6-trans,10-trans-geranylgeranyl diphosphate(3-) + Diphosphate  (cytosol)
   Genes: EC253486_RS05405

4. Farnesyltranstransferase (Trans, Trans, Cis-Geranylgeranyl Diphosphate-Generating) (FT), EC 2.5.1.-
   Farnesyl diphosphate + Isopentenyl diphosphate => Diphosphate + trans,trans,cis-Geranylgeranyl diphosphate  (cytosol)
   Genes: EC253486_RS21860

5. Squalene epoxidase (nad[c]) (SQLE)
   proton + Nicotinamide adenine dinucleotide - reduced + O2 + squalene => (S)-2,3-epoxysqualene + Water + Nicotinamide adenine dinucleotide  (cytosol)
   Genes: WP_000649829.1

Genes: EC253486_RS05405, WP_000347235.1, EC253486_RS20500, EC253486_RS21860, WP_000649829.1